Lactobacillus reuteri strain 482_46 (Tjmoutinho/Lactobacillus): Valine, leucine and isoleucine degradation
Organism: Limosilactobacillus reuteri
6 reactions and 2 genes.
The model file names no subsystems; reactions are grouped by the subsystem or pathway that their identifiers have in BiGG, VMH, KEGG or MetaCyc, so a group may be only a fragment of its pathway.

reaction | equation | compartment | EC | gene rule | PMID
rxn02933_c: (2S,3S)-3-hydroxy-2-methylbutanoyl-CoA:NAD+ oxidoreductase | NAD + 2-methyl-3-hydroxy-butyryl-CoA <-> NADH + H+ + 2-Methylacetoacetyl-CoA | cytosol | 1.1.1.178, 1.1.1.35 | 1598_._175_._peg_._588 or 1598_._175_._peg_._588 | -
rxn00676_c: acetyl-CoA:propanoyl-CoA 2-C-acetyltransferase | Acetyl-CoA + Propionyl-CoA <-> CoA + 2-Methylacetoacetyl-CoA | cytosol | 2.3.1.16, 2.3.1.9 | 1598_._175_._peg_._1061 | -
rxn02934_c: (2S,3S)-3-Hydroxy-2-methylbutanoyl-CoA hydro-liase | 2-methyl-3-hydroxy-butyryl-CoA -> H2O + Tiglyl-CoA | cytosol | 4.2.1.17 | - | -
rxn01575_c: L-Isoleucine:2-oxoglutarate aminotransferase | 2-Oxoglutarate + L-Isoleucine -> L-Glutamate + 3MOP | cytosol | 2.6.1.42 | - | -
rxn01504_c: (S)-3-Hydroxy-3-methylglutaryl-CoA hydro-lyase (trans-3-methylglutaconyl-CoA-forming) | HMG-CoA -> H2O + 3-Methylglutaconyl-CoA | cytosol | 4.2.1.18 | - | -
rxn02889_c: 3-Methylcrotonoyl-CoA:carbon-dioxide ligase (ADP-forming) | ADP + Phosphate + H+ + 3-Methylglutaconyl-CoA -> ATP + H2CO3 + Dimethylacryloyl-CoA | cytosol | 6.4.1.4 | - | -

Genes: 1598_._175_._peg_._588, 1598_._175_._peg_._1061